AGORA2 Escherichia coli O104 H4 str 11 4404: Pyrimidine catabolism
Organism: Escherichia coli O104 H4 str 11 4404
16 reactions and 20 genes.

1. ATP:2-deoxy-5-hydroxymethylcytidine-5-diphosphate phosphotransferase (2DOHMC5DPT)
   2-Deoxy-5-hydroxymethylcytidine-5-diphosphate + ATP ⇌ 2-Deoxy-5-hydroxymethylcytidine-5-triphosphate + ADP  (cytosol)
   Genes: WP_000963837.1

2. Cytosine Deaminase (CSND), EC 3.5.4.1
   cytosine + H2O + H+ → Ammonium + uracil  (cytosol)
   Genes: EUHG_RS07820 or WP_001295686.1

3. Pyrimidine-Nucleoside Phosphorylase (Uracil) (PYNP2r), EC 2.4.2.2, 2.4.2.3
   phosphate + Uridine ⇌ alpha-D-Ribose 1-phosphate + uracil  (cytosol)
   Genes: EUHG_RS12555 or WP_000045177.1

4. dCTP aminohydrolase (dUMP-forming) (DCTPAH)
   dCTP + 2 H2O → dUMP + Ammonium + Diphosphate  (cytosol)
   Genes: EUHG_RS21605 or WP_000553555.1

5. 5-Nucleotidase (dUMP) (NTD1), EC 3.1.3.5, 3.1.3.89
   dUMP + H2O → Deoxyuridine + phosphate  (cytosol)
   Genes: EUHG_RS07145 or EUHG_RS18725

6. Dihydropyrimidinase (5, 6-Dihydrouracil) (DHPM1), EC 3.5.2.2
   5,6-dihydrouracil + H2O → N-carbamoyl-beta-alaninate + H+  (cytosol)
   Genes: EUHG_RS10785 or EUHG_RS00385 or EUHG_RS00410

7. Dihydropyrimidinase (Dihydrothymine) (DHPM2), EC 3.5.2.2
   5,6-dihydrothymine + H2O → 3-Ureidoisobutyrate + H+  (cytosol)
   Genes: EUHG_RS00385 or EUHG_RS10785 or EUHG_RS00410

8. DUTP Diphosphatase (DUTPDP), EC 3.6.1.-, 3.6.1.23, 3.6.1.9
   dUTP + H2O → dUMP + H+ + Diphosphate  (cytosol)
   Genes: (EUHG_RS13790 or WP_000976070.1) or (WP_000892317.1 or WP_001305111.1 or EUHG_RS16745)

9. 5-Methylcytosine aminohydrolase (MCSNAH1r), EC 3.5.4.1
   5-Methylcytosine + H2O + H+ → Ammonium + Thymine  (cytosol)
   Genes: EUHG_RS07820 or WP_001295686.1

10. Thymidine Phosphorylase (TMDPP), EC 2.4.2.2, 2.4.2.4
   phosphate + Thymidine ⇌ 2-Deoxy-D-ribose 1-phosphate + Thymine  (cytosol)
   Genes: WP_000477808.1 or EUHG_RS09625

11. 5-Nucleotidase (UMP) (NTD2), EC 3.1.3.5
   H2O + UMP → phosphate + Uridine  (cytosol)
   Genes: EUHG_RS07145

12. 5-Nucleotidase (dCMP) (NTD3), EC 3.1.3.5, 3.1.3.89
   dCMP + H2O → Deoxycytidine + phosphate  (cytosol)
   Genes: EUHG_RS07145

13. Deoxycytidine Deaminase (DCYTD), EC 3.5.4.5
   Deoxycytidine + H2O + H+ → Deoxyuridine + Ammonium  (cytosol)
   Genes: (EUHG_RS21605 or WP_000553555.1) or EUHG_RS06910

14. 5-Nucleotidase (CMP) (NTD4), EC 3.1.3.5, 3.1.3.91
   CMP + H2O → Cytidine + phosphate  (cytosol)
   Genes: EUHG_RS07145

15. Cytidine Deaminase (CYTD), EC 3.5.4.5
   Cytidine + H2O + H+ → Ammonium + Uridine  (cytosol)
   Genes: (WP_000553555.1 or EUHG_RS21605) or EUHG_RS06910

16. 5-Nucleotidase (dTMP) (NTD5), EC 3.1.3.35, 3.1.3.5, 3.1.3.89
   dTMP + H2O → phosphate + Thymidine  (cytosol)
   Genes: EUHG_RS07145